Vitamin B6 metabolism in Lachnoclostridium nov ERR1022405
Subsystem of AGORA2 Lachnoclostridium nov ERR1022405, a genome-scale metabolic model of Lachnoclostridium nov ERR1022405, version 2.01. It holds 8 reactions and 8 genes.
Reactions are grouped by the subsystem they have in other AGORA2 strains.

1. Erythrose 4-phosphate dehydrogenase (E4PD), EC 1.2.1.72
   D-Erythrose 4-phosphate + H2O + NAD+ ⇌ 4-Phospho-D-erythronate + 2 H+ + NADH  (cytoplasm)
   Genes: ERR1022405.contigs.RAST.CDS.393

2. Pyridoxine biosynthesis glutamine amidotransferase (PLPS), EC 2.4.2.-
   Glyceraldehyde 3-phosphate + L-glutamine + D-ribulose 5-phosphate(2-) → L-glutamate + 3 H2O + H+ + phosphate + Pyridoxal 5-phosphate  (cytoplasm)
   Genes: ERR1022405.contigs.RAST.CDS.1312 or ERR1022405.contigs.RAST.CDS.578 or ERR1022405.contigs.RAST.CDS.1313

3. O-Phospho-4-hydroxy-L-threonine:2-oxoglutarate aminotransferase (OHPBAT), EC 2.6.1.52
   L-glutamate + 2-Oxo-3-hydroxy-4-phosphobutanoate ⇌ 2-Oxoglutarate + O-Phospho-4-hydroxy-L-threonine  (cytoplasm)
   Genes: ERR1022405.contigs.RAST.CDS.2299

4. 4-Hydroxy-L-threonine synthase (4HTHRS), EC 4.2.3.1
   H2O + O-Phospho-4-hydroxy-L-threonine → 4-Hydroxy-L-threonine + phosphate  (cytoplasm)
   Genes: ERR1022405.contigs.RAST.CDS.734

5. NAD-dependent threonine 4-phosphate dehydrogenase (PHTHRDH), EC 1.1.1.262
   NAD+ + O-Phospho-4-hydroxy-L-threonine ⇌ 2-Amino-3-oxo-4-phosphonooxybutyrate + H+ + NADH  (cytoplasm)
   Genes: ERR1022405.contigs.RAST.CDS.325

6. Pyridoxamine Kinase (PYDAMK), EC 2.7.1.35
   ATP + Pyridoxamine → ADP + H+ + Pyridoxamine 5-phosphate  (cytoplasm)
   Genes: ERR1022405.contigs.RAST.CDS.1351

7. Pyridoxal Kinase (PYDXK), EC 2.7.1.35
   ATP + Pyridoxal → ADP + H+ + Pyridoxal 5-phosphate  (cytoplasm)
   Genes: ERR1022405.contigs.RAST.CDS.1351

8. Pyridoxine Kinase (PYDXNK), EC 2.7.1.35
   ATP + Pyridoxine → ADP + H+ + Pyridoxine 5-phosphate  (cytoplasm)
   Genes: ERR1022405.contigs.RAST.CDS.1351

Genes: ERR1022405.contigs.RAST.CDS.734, ERR1022405.contigs.RAST.CDS.393, ERR1022405.contigs.RAST.CDS.2299, ERR1022405.contigs.RAST.CDS.325, ERR1022405.contigs.RAST.CDS.1312, ERR1022405.contigs.RAST.CDS.578, ERR1022405.contigs.RAST.CDS.1313, ERR1022405.contigs.RAST.CDS.1351